One subsystem of m9-EX_glc_e7.44-controlContext_Model (extrevaro/e-merlin), a genome-scale metabolic model of Pseudomonas putida KT2440: 3 reactions and 4 genes.
The model file names no subsystems; reactions are grouped by the subsystem or pathway that their identifiers have in BiGG, VMH, KEGG or MetaCyc, so a group may be only a fragment of its pathway.

1. Fatty acid  CoA ligase  tetradecanoate
   ATP C10H12N5O13P3 + CoA + Tetradecanoate (n-C14:0) → AMP C10H12N5O7P + Diphosphate + Tetradecanoyl-CoA (n-C14:0CoA)  (cytosol)
   Genes: PP_4549 or PP_4550

2. 3 hydroxyacyl CoA dehydratase  3 hydroxybutanoyl CoA
   (S)-3-Hydroxybutanoyl-CoA ⇌ (R)-3-Hydroxybutyryl-CoA  (cytosol)
   Genes: PP_2136

3. R hydroxy acyl CoA thioesterase  C40
   (R)-3-Hydroxybutyryl-CoA + H2O → (R)-3-Hydroxybutanoate + CoA + H+  (cytosol)
   Genes: PP_4762

Subsystem: Fatty Acid Degradation